Path2Models BMID000000142368: Pentose phosphate pathway
Organism: Streptococcus dysgalactiae subsp. equisimilis RE378
19 reactions and 19 genes.
The model assigns no subsystems; reactions are grouped by the KEGG pathway of their KEGG reaction, so a group may be only a fragment of its pathway. Arrows are two-way because the pipeline did not curate directions.

1. D-fructose-1,6-bisphosphate D-glyceraldehyde-3-phosphate-lyase (glycerone-phosphate-forming) (MNXR2184_i), EC 4.1.2.13
   D-fructofuranose 1,6-bisphosphate(4-) ⇌ D-glyceraldehyde 3-phosphate + glycerone phosphate  (intracellular)
   Genes: GGS_0295 or GGS_0324
   KEGG R01068, R01070

2. 2-dehydro-3-deoxy-D-gluconate-6-phosphate D-glyceraldehyde-3-phosphate-lyase (MNXR1488_i), EC 4.1.2.-, 4.1.2.14
   pyruvate + D-glyceraldehyde 3-phosphate ⇌ 2-dehydro-3-deoxy-6-phosphonato-D-gluconate(3-)  (intracellular)
   Genes: GGS_0627 or GGS_1277
   KEGG R05605

3. ATP:2-dehydro-3-deoxy-D-gluconate 6-phosphotransferase (MNXR1485_i), EC 2.7.1.45
   H(+) + 2-dehydro-3-deoxy-6-phosphonato-D-gluconate(3-) + ADP ⇌ ATP + 2-dehydro-3-deoxy-D-gluconate  (intracellular)
   Genes: GGS_0626 or GGS_1281
   KEGG R01541

4. 2-deoxy-D-ribose-5-phosphate acetaldehyde-lyase (D-glyceraldehyde-3-phosphate-forming) (MNXR1794_i), EC 4.1.2.4
   D-glyceraldehyde 3-phosphate + acetaldehyde ⇌ 2-deoxy-D-ribofuranose 5-phosphate(2-)  (intracellular)
   Genes: GGS_1008
   KEGG R01066

5. R02750 (MNXR34453_i), EC 2.7.1.15
   H(+) + 2-deoxy-D-ribofuranose 5-phosphate(2-) + ADP ⇌ ATP + Deoxyribose  (intracellular)
   Genes: GGS_1397
   KEGG R02750

6. 2-deoxy-D-ribose 1-phosphate 1,5-phosphomutase (MNXR4396_i), EC 5.4.2.7
   2-deoxy-alpha-D-ribose 1-phosphate(2-) ⇌ 2-deoxy-D-ribofuranose 5-phosphate(2-)  (intracellular)
   Genes: GGS_1085
   KEGG R02749

7. Sedoheptulose-7-phosphate:D-glyceraldehyde-3-phosphate glycolaldehyde transferase (MNXR56324_i), EC 2.2.1.1
   sedoheptulose 7-phosphate(2-) + D-glyceraldehyde 3-phosphate ⇌ D-xylulose 5-phosphate(2-) + D-ribose 5-phosphate  (intracellular)
   Genes: GGS_1562
   KEGG R01641

8. ATP:D-ribose-5-phosphate diphosphotransferase (MNXR55861_i), EC 2.7.6.1
   H(+) + AMP + 5-phosphoribosyl diphosphate ⇌ ATP + D-ribose 5-phosphate  (intracellular)
   Genes: GGS_0036 or GGS_0861
   KEGG R01049

9. D-Ribose 1,5-phosphomutase (MNXR55844_i), EC 5.4.2.2, 5.4.2.7
   alpha-D-ribose 1-phosphate(2-) ⇌ D-ribose 5-phosphate  (intracellular)
   Genes: GGS_1085 or GGS_1002
   KEGG R01057

10. ATP:D-ribose 5-phosphotransferase (MNXR57089_i), EC 2.7.1.15
   H(+) + ADP + D-ribose 5-phosphate ⇌ ATP + beta-D-ribose  (intracellular)
   Genes: GGS_1397
   KEGG R01051

11. D-ribose-5-phosphate aldose-ketose-isomerase (MNXR55894_i), EC 5.3.1.20, 5.3.1.6
   D-ribulose 5-phosphate(2-) ⇌ D-ribose 5-phosphate  (intracellular)
   Genes: GGS_1086
   KEGG R01056

12. D-Ribulose-5-phosphate 3-epimerase (MNXR4653_i), EC 5.1.3.1
   D-xylulose 5-phosphate(2-) ⇌ D-ribulose 5-phosphate(2-)  (intracellular)
   Genes: GGS_1770
   KEGG R01529

13. D-Fructose 6-phosphate:D-glyceraldehyde-3-phosphate glycolaldehyde transferase (MNXR35646_i), EC 2.2.1.1
   D-xylulose 5-phosphate(2-) + D-erythrose 4-phosphate(2-) ⇌ D-glyceraldehyde 3-phosphate + beta-D-fructofuranose 6-phosphate(2-)  (intracellular)
   Genes: GGS_1562
   KEGG R01067, R01830

14. sedoheptulose-7-phosphate:D-glyceraldehyde-3-phosphate glyceronetransferase (MNXR35645_i), EC 2.2.1.2
   D-erythrose 4-phosphate(2-) + beta-D-fructofuranose 6-phosphate(2-) ⇌ sedoheptulose 7-phosphate(2-) + D-glyceraldehyde 3-phosphate  (intracellular)
   Genes: GGS_0239 or GGS_1563
   KEGG R01827, R08575

15. D-Fructose-1,6-bisphosphate 1-phosphohydrolase (MNXR39683_i), EC 3.1.3.11
   H2O + D-fructofuranose 1,6-bisphosphate(4-) ⇌ beta-D-fructofuranose 6-phosphate(2-) + phosphate  (intracellular)
   Genes: GGS_0637
   KEGG R00762, R04780

16. alpha-D-Glucose 6-phosphate ketol-isomerase (MNXR35757_i), EC 5.3.1.9
   beta-D-fructofuranose 6-phosphate(2-) ⇌ alpha-D-glucose 6-phosphate(2-)  (intracellular)
   Genes: GGS_1814
   KEGG R02740

17. alpha-D-Glucose 6-phosphate ketol-isomerase (MNXR6501_i), EC 5.1.3.15, 5.3.1.9
   alpha-D-glucose 6-phosphate(2-) ⇌ beta-D-glucose 6-phosphate(2-)  (intracellular)
   Genes: GGS_1814
   KEGG R02739

18. ATP:D-fructose-6-phosphate 1-phosphotransferase (MNXR39694_i), EC 2.7.1.11
   H(+) + D-fructofuranose 1,6-bisphosphate(4-) + ADP ⇌ ATP + beta-D-fructofuranose 6-phosphate(2-)  (intracellular)
   Genes: GGS_0637
   KEGG R00756, R04779

19. ADP:D-fructose-6-phosphate 1-phosphotransferase (MNXR39702_i), EC 2.7.1.146
   H(+) + AMP + D-fructofuranose 1,6-bisphosphate(4-) ⇌ ADP + beta-D-fructofuranose 6-phosphate(2-)  (intracellular)
   Genes: GGS_0637
   KEGG R05805, R09084

Genes: GGS_0295, GGS_0324, GGS_0637, GGS_1814, GGS_0627, GGS_1277, GGS_1397, GGS_1085, GGS_1008, GGS_0036, GGS_0861, GGS_1002, GGS_1562, GGS_1086, GGS_1770, GGS_0626, GGS_1281, GGS_0239, GGS_1563